Biosynthesis of nucleotide sugars - Streptomyces gobiensis
KEGG pathway sgob01250
Organism: Streptomyces gobiensis (Prokaryotes > Bacteria > Actinomycetota > Streptomyces)
The steps and any description are KEGG's general ones. This genome's genes are matched to them by orthology.
Class: Pathway map

[UDP-MurNAc biosynthesis, Fru-6P => UDP-MurNAc (module M00995, complete in this genome)]
Step 1: D-Fructose 6-phosphate => D-Glucosamine 6-phosphate. L-Glutamine + D-Fructose 6-phosphate <=> L-Glutamate + D-Glucosamine 6-phosphate (R00768, EC 2.6.1.16). Catalysed by glutamine---fructose-6-phosphate transaminase (isomerizing): glmS (test1122_07305), glmS (test1122_16460), test1122_18760.
Step 2: D-Glucosamine 6-phosphate => alpha-D-Glucosamine 1-phosphate. alpha-D-Glucosamine 1-phosphate <=> D-Glucosamine 6-phosphate (R02060, EC 5.4.2.10). Catalysed by phosphoglucosamine mutase: glmM (test1122_16445).
Step 3: alpha-D-Glucosamine 1-phosphate => N-Acetyl-alpha-D-glucosamine 1-phosphate. Acetyl-CoA + alpha-D-Glucosamine 1-phosphate <=> CoA + N-Acetyl-alpha-D-glucosamine 1-phosphate (R05332, EC 2.3.1.157). Catalysed by bifunctional UDP-N-acetylglucosamine pyrophosphorylase / glucosamine-1-phosphate N-acetyltransferase: glmU (test1122_09025).
Step 4: N-Acetyl-alpha-D-glucosamine 1-phosphate => UDP-N-acetyl-alpha-D-glucosamine. UTP + N-Acetyl-alpha-D-glucosamine 1-phosphate <=> Diphosphate + UDP-N-acetyl-alpha-D-glucosamine (R00416, EC 2.7.7.23). Catalysed by bifunctional UDP-N-acetylglucosamine pyrophosphorylase / glucosamine-1-phosphate N-acetyltransferase: glmU.
Step 5: UDP-N-acetyl-alpha-D-glucosamine => UDP-N-acetyl-3-(1-carboxyvinyl)-D-glucosamine. Phosphoenolpyruvate + UDP-N-acetyl-alpha-D-glucosamine <=> UDP-N-acetyl-3-(1-carboxyvinyl)-D-glucosamine + Orthophosphate (R00660, EC 2.5.1.7). Catalysed by UDP-N-acetylglucosamine 1-carboxyvinyltransferase: murA (test1122_08115), test1122_21935.
Step 6: UDP-N-acetyl-3-(1-carboxyvinyl)-D-glucosamine => UDP-N-acetylmuramate. UDP-N-acetylmuramate + NAD+ <=> UDP-N-acetyl-3-(1-carboxyvinyl)-D-glucosamine + NADH + H+ (R03191, EC 1.3.1.98). Catalysed by UDP-N-acetylmuramate dehydrogenase: test1122_16145. Alternatively: UDP-N-acetylmuramate + NADP+ <=> UDP-N-acetyl-3-(1-carboxyvinyl)-D-glucosamine + NADPH + H+ (R03192, EC 1.3.1.98). Catalysed by UDP-N-acetylmuramate dehydrogenase: test1122_16145.

[GDP-Man biosynthesis, Fru-6P => GDP-Man (module M01000, complete in this genome)]
Step 1: D-Fructose 6-phosphate <=> D-Mannose 6-phosphate. D-Mannose 6-phosphate <=> D-Fructose 6-phosphate (R00772, EC 5.3.1.8). Catalysed by mannose-6-phosphate isomerase: manA (test1122_08505).
Step 2: D-Mannose 6-phosphate <=> D-Mannose 1-phosphate (R01818, EC 5.4.2.8). Catalysed by phosphomannomutase: test1122_08520, test1122_17345; mannose-1-phosphate guanylyltransferase / phosphomannomutase: test1122_25735.
Step 3: D-Mannose 1-phosphate => GDP-mannose. GTP + D-Mannose 1-phosphate <=> Diphosphate + GDP-mannose (R00885, EC 2.7.7.13). Catalysed by mannose-1-phosphate guanylyltransferase: test1122_08630; mannose-1-phosphate guanylyltransferase / phosphomannomutase: test1122_25735.

[UDP-Gal biosynthesis, Gal => UDP-Gal (module M00554, complete in this genome)]
Step 1: alpha-D-Galactose => alpha-D-Galactose 1-phosphate. ATP + alpha-D-Galactose <=> ADP + alpha-D-Galactose 1-phosphate (R01092, EC 2.7.1.6). Catalysed by galactokinase: test1122_09090, test1122_26395.
Step 2: alpha-D-Galactose 1-phosphate => UDP-alpha-D-galactose. UDP-glucose + alpha-D-Galactose 1-phosphate <=> D-Glucose 1-phosphate + UDP-alpha-D-galactose (R00955, EC 2.7.7.12). Catalysed by UDPglucose--hexose-1-phosphate uridylyltransferase: galT (test1122_09095).

[ADP-LDmanHep biosynthesis, sedoheptulose-7P => ADP-LDmanHep (module M00064, partly present)]
Step 1: Sedoheptulose 7-phosphate <=> D-glycero-beta-D-manno-Heptose 7-phosphate (R05645, EC 5.3.1.28). Catalysed by D-sedoheptulose 7-phosphate isomerase: test1122_07610.
Step 2: D-glycero-beta-D-manno-Heptose 7-phosphate => D-glycero-beta-D-manno-Heptose 1,7-bisphosphate. ATP + D-glycero-beta-D-manno-Heptose 7-phosphate <=> ADP + D-glycero-beta-D-manno-Heptose 1,7-bisphosphate (R05646, EC 2.7.1.167). Catalysed by D-beta-D-heptose 7-phosphate kinase / D-beta-D-heptose 1-phosphate adenosyltransferase: rfaE2 (test1122_07605).
Step 3: D-glycero-beta-D-manno-Heptose 1,7-bisphosphate => D-glycero-beta-D-manno-Heptose 1-phosphate. D-glycero-beta-D-manno-Heptose 1,7-bisphosphate + H2O <=> D-glycero-beta-D-manno-Heptose 1-phosphate + Orthophosphate (R05647, EC 3.1.3.82). Catalysed by D-glycero-D-manno-heptose 1,7-bisphosphate phosphatase: test1122_07630.
Step 4: D-glycero-beta-D-manno-Heptose 1-phosphate => ADP-D-glycero-beta-D-manno-heptose. ATP + D-glycero-beta-D-manno-Heptose 1-phosphate <=> Diphosphate + ADP-D-glycero-beta-D-manno-heptose (R05644, EC 2.7.7.70). Catalysed by D-beta-D-heptose 7-phosphate kinase / D-beta-D-heptose 1-phosphate adenosyltransferase: rfaE2.
Step 5: ADP-D-glycero-beta-D-manno-heptose => ADP-L-glycero-beta-D-manno-heptose. Reaction R05176. No gene is listed for this step.

[dTDP-D-forosamine biosynthesis (module M00802, partly present)]
Step 1: dTDP-4-oxo-6-deoxy-D-glucose => dTDP-3,4-dioxo-2,6-dideoxy-D-glucose. dTDP-4-oxo-6-deoxy-D-glucose <=> dTDP-3,4-dioxo-2,6-dideoxy-D-glucose + H2O (R05518, EC 4.2.1.159). Catalysed by dTDP-4-dehydro-6-deoxy-alpha-D-glucopyranose 2,3-dehydratase: test1122_15665.
Step 2: dTDP-3,4-dioxo-2,6-dideoxy-D-glucose => dTDP-4-oxo-2,6-dideoxy-D-glucose. dTDP-3,4-dioxo-2,6-dideoxy-D-glucose + NADPH + H+ <=> dTDP-4-oxo-2,6-dideoxy-D-glucose + NADP+ (R05526, EC 1.1.1.384). Catalysed by dTDP-3,4-didehydro-2,6-dideoxy-alpha-D-glucose 3-reductase: test1122_15660.
Step 3: dTDP-4-oxo-2,6-dideoxy-D-glucose => dTDP-4-oxo-2,3,6-trideoxy-D-glucose. dTDP-4-oxo-2,6-dideoxy-D-glucose + Reduced ferredoxin + H+ <=> dTDP-4-oxo-2,3,6-trideoxy-D-glucose + H2O + Oxidized ferredoxin (R08930, EC 4.2.1.164). Catalysed by dTDP-4-dehydro-2,6-dideoxy-D-glucose 3-dehydratase: rfbH (test1122_15655).
Step 4: dTDP-4-oxo-2,3,6-trideoxy-D-glucose => dTDP-4-amino-2,3,4,6-tetradeoxy-D-glucose. dTDP-4-oxo-2,3,6-trideoxy-D-glucose + L-Glutamate <=> dTDP-4-amino-2,3,4,6-tetradeoxy-D-glucose + 2-Oxoglutarate (R08931, EC 2.6.1.110). Catalysed by dTDP-4-dehydro-2,3,6-trideoxy-D-glucose 4-aminotransferase: test1122_15695.
Step 5: dTDP-4-amino-2,3,4,6-tetradeoxy-D-glucose => dTDP-D-forosamine. Reaction R08932. No gene is listed for this step.

[UDP-Glc biosynthesis, Glc => UDP-Glc (module M00549, partly present)]
Step 1: alpha-D-Glucose => alpha-D-Glucose 6-phosphate. ATP + alpha-D-Glucose <=> ADP + alpha-D-Glucose 6-phosphate (R01786, EC 2.7.1.2). Catalysed by glucokinase: test1122_03705, test1122_10535, test1122_23110, test1122_25190.
Step 2: alpha-D-Glucose 6-phosphate => D-Glucose 1-phosphate. Reaction R00959. No gene is listed for this step.
Step 3: D-Glucose 1-phosphate => UDP-glucose. UTP + D-Glucose 1-phosphate <=> Diphosphate + UDP-glucose (R00289, EC 2.7.7.9). Catalysed by UTP--glucose-1-phosphate uridylyltransferase: galU (test1122_09300).

[dTDP-L-Rha biosynthesis, Glc-1P => dTDP-L-Rha (module M00793, partly present)]
Step 1: D-Glucose 1-phosphate => dTDP-glucose. dTTP + D-Glucose 1-phosphate <=> Diphosphate + dTDP-glucose (R02328, EC 2.7.7.24). Catalysed by glucose-1-phosphate thymidylyltransferase: test1122_15710.
Step 2: dTDP-glucose => dTDP-4-oxo-6-deoxy-D-glucose. dTDP-glucose <=> dTDP-4-oxo-6-deoxy-D-glucose + H2O (R06513, EC 4.2.1.46). Catalysed by dTDP-glucose 4,6-dehydratase: test1122_07575, rfbB (test1122_15715).
Step 3: dTDP-4-oxo-6-deoxy-D-glucose => dTDP-4-dehydro-beta-L-rhamnose. Reaction R06514. No gene is listed for this step.
Step 4: dTDP-4-dehydro-beta-L-rhamnose => dTDP-L-rhamnose. Reaction R02777. No gene is listed for this step.

[GDP-DDmanHep biosynthesis, sedoheptulose-7P => GDP-DDmanHep (module M01028, partly present)]
Step 1: Sedoheptulose 7-phosphate <=> D-glycero-alpha-D-manno-Heptose 7-phosphate (R09769, EC 5.3.1.28). Catalysed by D-sedoheptulose 7-phosphate isomerase: test1122_07610.
Step 2: D-glycero-alpha-D-manno-Heptose 7-phosphate => D-glycero-alpha-D-manno-Heptose 1,7-bisphosphate. Reaction R09770. No gene is listed for this step.
Step 3: D-glycero-alpha-D-manno-Heptose 1,7-bisphosphate => D-glycero-alpha-D-manno-Heptose 1-phosphate. D-glycero-alpha-D-manno-Heptose 1,7-bisphosphate + H2O <=> D-glycero-alpha-D-manno-Heptose 1-phosphate + Orthophosphate (R09771, EC 3.1.3.83). Catalysed by D-glycero-D-manno-heptose 1,7-bisphosphate phosphatase: test1122_07630.
Step 4: D-glycero-alpha-D-manno-Heptose 1-phosphate => GDP-D-glycero-alpha-D-manno-heptose. Reaction R09772. No gene is listed for this step.

[Further reactions]
  N-Acetyl-D-mannosamine 6-phosphate => N-Acetylneuraminate 9-phosphate. N-Acetylneuraminate 9-phosphate + Orthophosphate <=> N-Acetyl-D-mannosamine 6-phosphate + Phosphoenolpyruvate + H2O (R04435, EC 2.5.1.56). Catalysed by N-acetylneuraminate synthase: test1122_17165.
  UDP-N-acetyl-alpha-D-glucosamine => UDP-N-acetyl-2-amino-2-deoxy-D-glucuronate. UDP-N-acetyl-alpha-D-glucosamine + 2 NAD+ + H2O <=> UDP-N-acetyl-2-amino-2-deoxy-D-glucuronate + 2 NADH + 2 H+ (R00421, EC 1.1.1.136). Catalysed by UDP-N-acetyl-D-glucosamine dehydrogenase: test1122_16590.
  1,6-Anhydro-N-acetyl-beta-muramate => N-Acetylmuramic acid 6-phosphate. ATP + 1,6-Anhydro-N-acetyl-beta-muramate + H2O <=> ADP + N-Acetylmuramic acid 6-phosphate (R12755, EC 2.7.1.170). Catalysed by anhydro-N-acetylmuramic acid kinase: test1122_24380.
  N-Acetyl-D-mannosamine => N-Acetylneuraminate. N-Acetylneuraminate + Orthophosphate <=> N-Acetyl-D-mannosamine + Phosphoenolpyruvate + H2O (R01804, EC 2.5.1.56). Catalysed by N-acetylneuraminate synthase: test1122_17165.
  UDP-glucose => UDP-glucuronate. UDP-glucose + H2O + 2 NAD+ <=> UDP-glucuronate + 2 NADH + 2 H+ (R00286, EC 1.1.1.22). Catalysed by UDPglucose 6-dehydrogenase: test1122_08680.
  UDP-glucose <=> UDP-alpha-D-galactose (R00291, EC 5.1.3.2). Catalysed by UDP-glucose 4-epimerase: test1122_15110, galE (test1122_22185).
  dTDP-6-deoxy-beta-L-talose <=> dTDP-L-rhamnose (R10279, EC 5.1.3.25). Catalysed by dTDP-L-rhamnose 4-epimerase: test1122_24790.
  alpha-D-Glucose 6-phosphate <=> D-Fructose 6-phosphate (R13199, EC 5.3.1.9). Catalysed by glucose-6-phosphate isomerase: pgi (test1122_02620).
  D-Fructose => D-Fructose 6-phosphate. ATP + D-Fructose <=> ADP + D-Fructose 6-phosphate (R00760, EC 2.7.1.4). Catalysed by fructokinase: test1122_22755.

[Modules complete in this genome]
  UDP-Gal biosynthesis, Gal => UDP-Gal (M00554)
  UDP-GlcNAc biosynthesis, prokaryotes, Fru-6P => UDP-GlcNAc (M00909)
  UDP-MurNAc biosynthesis, Fru-6P => UDP-MurNAc (M00995)
  GDP-Man biosynthesis, Fru-6P => GDP-Man (M01000)
